One subsystem of AGORA2 Helicobacter pylori Hp A 17, a genome-scale metabolic model of Helicobacter pylori Hp A 17, version 2.01: 15 reactions and 8 genes.
Reactions are grouped by the subsystem they have in other AGORA2 strains.

reaction | equation | compartment | EC | gene rule | PMID
(S)-2-Aceto-2-hydroxybutanoate isomerase | (S)-2-Aceto-2-hydroxybutanoate ⇌ (R)-3-Hydroxy-3-methyl-2-oxopentanoate | cytoplasm | 1.1.1.86, 5.4.99.3 | AYS14_RS02060 or WP_001207546.1 or AYS14_RS02060 or WP_001207546.1 | -
(R)-2,3-Dihydroxy-3-methylpentanoate:NADP+ oxidoreductase | (R)-2,3-Dihydroxy-3-methylpentanoate + NADP+ ⇌ (R)-3-Hydroxy-3-methyl-2-oxopentanoate + H+ + NADPH | cytoplasm | 1.1.1.86 | WP_001207546.1 or AYS14_RS02060 or AYS14_RS02060 or WP_001207546.1 | -
acetolactate synthase | H+ + 2 Pyruvate → (S)-2-Acetolactate + CO2 | cytoplasm | 2.2.1.6 | WP_001232602.1 | -
(S)-2-Acetolactate isomerase | (S)-2-Acetolactate ⇌ 2-Oxo-3-hydroxyisovalerate | cytoplasm | 5.4.99.3, 1.1.1.86 | 992036.3.427.peg | -
ketol-acid reductoisomerase (2,3-dihydroxy-3-methylbutanoate) | (R)-2,3-Dihydroxy-3-methylbutanoate + NADP+ ⇌ 2-Oxo-3-hydroxyisovalerate + H+ + NADPH | cytoplasm | 1.1.1.86 | 992036.3.427.peg | -
ketol-acid reductoisomerase (2,3-dihydroxy-3-methylbutanoate) | (R)-2,3-Dihydroxy-3-methylbutanoate + NADP+ ⇌ (S)-2-Acetolactate + H+ + NADPH | cytoplasm | 1.1.1.86 | 992036.3.427.peg | -
pyruvatethiamin diphosphate acetaldehydetransferase | H+ + Pyruvate + Thiamine diphosphate → CO2 + Hydroxy ethyl Thiamin diphosphate | cytoplasm | 2.2.1.6 | WP_001232602.1 | -
Isoleucine Transaminase | 2-Oxoglutarate + L-isoleucine ⇌ 3-methyl-2-oxopentanoate + L-glutamate | cytoplasm | 2.6.1.42 | 992036.3.1582_18.peg | -
2-oxoisovalerate dehydrogenase (acylating; 3-methyl-2-oxopentanoate) | 3-methyl-2-oxopentanoate + CoA + NAD+ → 2-methylbutanoyl-CoA(4-) + CO2 + NADH | cytoplasm | 1.2.1.25 | - | -
Leucine Transaminase | 2-Oxoglutarate + L-leucine ⇌ 4-methyl-2-oxopentanoate + L-glutamate | cytoplasm | 2.6.1.42, 2.6.1.6, 2.6.1.67 | 992036.3.1582_18.peg | -
2-oxoisovalerate dehydrogenase (acylating; 4-methyl-2-oxopentaoate) | 4-methyl-2-oxopentanoate + CoA + NAD+ ⇌ CO2 + Isovaleryl-CoA + NADH | cytoplasm | 1.2.1.25 | - | -
Valine Transaminase | 2-Oxoglutarate + L-valine ⇌ 3-methyl-2-oxobutanoate + L-glutamate | cytoplasm | 2.6.1.42, 2.6.1.6 | 992036.3.1582_18.peg | -
ketol-acid reductoisomerase (2-Acetolactate) | (S)-2-Aceto-2-hydroxybutanoate + H+ + NADPH ⇌ (R)-2,3-Dihydroxy-3-methylpentanoate + NADP+ | cytoplasm | 1.1.1.86 | 992036.3.427.peg | -
2-Methylacetyl-CoA thiolase | 2-methylacetoacetyl-CoA(4-) + CoA → Acetyl-CoA + Propanoyl-CoA | cytoplasm | 2.3.1.16 | AYS14_RS03675 | -
3-oxoacid CoA-transferase (Succinyl-CoA: acetoacetate) | Acetoacetate + Succinyl-CoA ⇌ Acetoacetyl-CoA + Succinate | cytoplasm | 2.8.3.5 | AYS14_RS03665 or AYS14_RS03670 | -

Subsystem: Valine, leucine, and isoleucine metabolism